A KEGG organism pathway
Organism: Cryptococcus tetragattii (Eukaryotes > Fungi > Basidiomycetes > Tremellomycetes) (part 3 of 3)
Projected from a reference pathway through KEGG orthologs, so not all of it need apply to this organism.

## Further reactions
* 2-Polyprenyl-3-methyl-5-hydroxy-6-methoxy-1,4-benzoquinone <=> Ubiquinone. 2-Polyprenyl-3-methyl-5-hydroxy-6-methoxy-1,4-benzoquinone + S-Adenosyl-L-methionine <=> Ubiquinone + S-Adenosyl-L-homocysteine (R08781, EC 2.1.1.64). Catalysed by polyprenyldihydroxybenzoate methyltransferase / 3-demethylubiquinol 3-O-methyltransferase: I308_105096.
* 2-Polyprenyl-3-methyl-6-methoxy-1,4-benzoquinone <=> 2-Polyprenyl-3-methyl-5-hydroxy-6-methoxy-1,4-benzoquinone. 2-Polyprenyl-3-methyl-6-methoxy-1,4-benzoquinone + NADH + Oxygen <=> 2-Polyprenyl-3-methyl-5-hydroxy-6-methoxy-1,4-benzoquinone + NAD+ + H2O (R13408, EC 1.14.13.253). Catalysed by 3-demethoxyubiquinone 3-hydroxylase (NADH): I308_100307 (91987165).
* D-Fructose 6-phosphate <=> D-Fructose 1,6-bisphosphate. ATP + D-Fructose 6-phosphate <=> ADP + D-Fructose 1,6-bisphosphate (R00756, EC 2.7.1.11). Catalysed by 6-phosphofructokinase 1: I308_100744 (91987602).
* D-Fructose 1,6-bisphosphate <=> Glycerone phosphate + D-Glyceraldehyde 3-phosphate (R01068, EC 4.1.2.13). Catalysed by fructose-bisphosphate aldolase, class II: I308_101854 (91988712), I308_106751 (91993604).
* D-Glyceraldehyde 3-phosphate <=> Glycerone phosphate (R01015, EC 5.3.1.1). Catalysed by triosephosphate isomerase (TIM): I308_103020 (91989876).
* D-Glyceraldehyde 3-phosphate <=> 3-Phospho-D-glyceroyl phosphate. D-Glyceraldehyde 3-phosphate + Orthophosphate + NAD+ <=> 3-Phospho-D-glyceroyl phosphate + NADH + H+ (R01061, EC 1.2.1.12). Catalysed by glyceraldehyde 3-phosphate dehydrogenase (phosphorylating): I308_103698 (91990554), I308_104565 (91991421).
* D-Glyceraldehyde 3-phosphate + D-Fructose 6-phosphate <=> D-Erythrose 4-phosphate + D-Xylulose 5-phosphate. D-Fructose 6-phosphate + D-Glyceraldehyde 3-phosphate <=> D-Erythrose 4-phosphate + D-Xylulose 5-phosphate (R01067, EC 2.2.1.1). Catalysed by transketolase: I308_100279 (91987137).
* D-Glyceraldehyde 3-phosphate + Sedoheptulose 7-phosphate <=> D-Xylulose 5-phosphate + D-Ribose 5-phosphate. Sedoheptulose 7-phosphate + D-Glyceraldehyde 3-phosphate <=> D-Ribose 5-phosphate + D-Xylulose 5-phosphate (R01641, EC 2.2.1.1). Catalysed by transketolase: I308_100279.
* D-Ribose 5-phosphate <=> 5-Phospho-alpha-D-ribose 1-diphosphate. ATP + D-Ribose 5-phosphate <=> AMP + 5-Phospho-alpha-D-ribose 1-diphosphate (R01049, EC 2.7.6.1). Catalysed by ribose-phosphate pyrophosphokinase: I308_104244 (91991100), I308_104530 (91991386).
* D-Ribose 5-phosphate <=> D-Ribulose 5-phosphate (R01056, EC 5.3.1.6). Catalysed by ribose 5-phosphate isomerase A: I308_105483 (91992338); ribose 5-phosphate isomerase B: I308_100898 (91987756).
* D-Glyceraldehyde 3-phosphate + Sedoheptulose 7-phosphate <=> D-Erythrose 4-phosphate + D-Fructose 6-phosphate. Sedoheptulose 7-phosphate + D-Glyceraldehyde 3-phosphate <=> D-Erythrose 4-phosphate + D-Fructose 6-phosphate (R08575, EC 2.2.1.2). Catalysed by transaldolase: I308_101570 (91988428), I308_105321 (91992177).
* D-Fructose 6-phosphate <=> D-Fructose 1,6-bisphosphate. D-Fructose 1,6-bisphosphate + H2O <=> D-Fructose 6-phosphate + Orthophosphate (R00762, EC 3.1.3.11). Catalysed by fructose-1,6-bisphosphatase I: I308_102955 (91989811).
* L-2-Aminoadipate <=> 2-Oxoadipate. L-2-Aminoadipate + 2-Oxoglutarate <=> 2-Oxoadipate + L-Glutamate (R01939, EC 2.6.1.39). Catalysed by aromatic amino acid aminotransferase I / 2-aminoadipate transaminase: I308_101355.
* 2-Oxoadipate <=> Glutaryl-CoA. 2-Oxoadipate + CoA + NAD+ <=> Glutaryl-CoA + CO2 + NADH + H+ (R01933, EC 1.2.1.-). Catalysed by dihydrolipoyl dehydrogenase: I308_105407.
* Glutaryl-CoA <=> Crotonoyl-CoA. Glutaryl-CoA + Electron-transferring flavoprotein <=> Crotonoyl-CoA + Reduced electron-transferring flavoprotein + CO2 (R02488, EC 1.3.8.6). Catalysed by glutaryl-CoA dehydrogenase: I308_104187 (91991043).
* L-2-Aminoadipate <=> L-2-Aminoadipate adenylate. L-2-Aminoadipate + ATP <=> L-2-Aminoadipate adenylate + Diphosphate (R03098, EC 1.2.1.95). Catalysed by L-2-aminoadipate reductase: I308_104486 (91991342).
* L-2-Aminoadipate adenylate <=> alpha-Aminoadipoyl-S-acyl enzyme. L-2-Aminoadipate adenylate + Holo-Lys2 <=> alpha-Aminoadipoyl-S-acyl enzyme + AMP (R04863, EC 1.2.1.95). Catalysed by L-2-aminoadipate reductase: I308_104486.
* alpha-Aminoadipoyl-S-acyl enzyme <=> L-2-Aminoadipate 6-semialdehyde. alpha-Aminoadipoyl-S-acyl enzyme + NADPH + H+ <=> L-2-Aminoadipate 6-semialdehyde + Holo-Lys2 + NADP+ (R04390, EC 1.2.1.95). Catalysed by L-2-aminoadipate reductase: I308_104486.
* L-2-Aminoadipate 6-semialdehyde <=> N6-(L-1,3-Dicarboxypropyl)-L-lysine. N6-(L-1,3-Dicarboxypropyl)-L-lysine + NAD+ + H2O <=> L-Glutamate + L-2-Aminoadipate 6-semialdehyde + NADH + H+ (R02313, EC 1.5.1.9). Catalysed by alpha-aminoadipic semialdehyde synthase: I308_102699 (91989555).
* N6-(L-1,3-Dicarboxypropyl)-L-lysine <=> L-Lysine. N6-(L-1,3-Dicarboxypropyl)-L-lysine + NAD+ + H2O <=> L-Lysine + 2-Oxoglutarate + NADH + H+ (R00715, EC 1.5.1.7). Catalysed by saccharopine dehydrogenase (NAD+, L-lysine forming): I308_105363 (91992219).
* N6-(L-1,3-Dicarboxypropyl)-L-lysine <=> L-Lysine. N6-(L-1,3-Dicarboxypropyl)-L-lysine + NADP+ + H2O <=> L-Lysine + 2-Oxoglutarate + NADPH + H+ (R00716, EC 1.5.1.8). Catalysed by alpha-aminoadipic semialdehyde synthase: I308_102699.
* L-2-Aminoadipate 6-semialdehyde <=> N6-(L-1,3-Dicarboxypropyl)-L-lysine. N6-(L-1,3-Dicarboxypropyl)-L-lysine + NADP+ + H2O <=> L-Glutamate + L-2-Aminoadipate 6-semialdehyde + NADPH + H+ (R02315, EC 1.5.1.10). Catalysed by spermidine synthase / saccharopine dehydrogenase (NADP+, L-glutamate-forming): I308_104383.
* L-2-Aminoadipate <=> L-2-Aminoadipate 6-semialdehyde. L-2-Aminoadipate 6-semialdehyde + NAD+ + H2O <=> L-2-Aminoadipate + NADH + H+ (R03102, EC 1.2.1.31). Catalysed by aldehyde dehydrogenase family 7 member A1: I308_100994.
* L-2-Aminoadipate <=> L-2-Aminoadipate 6-semialdehyde. L-2-Aminoadipate 6-semialdehyde + NADP+ + H2O <=> L-2-Aminoadipate + NADPH + H+ (R03103, EC 1.2.1.31). Catalysed by aldehyde dehydrogenase family 7 member A1: I308_100994.
* Cephalosporin C <=> (7R)-7-(5-Carboxy-5-oxopentanoyl)aminocephalosporinate. Cephalosporin C + H2O + Oxygen <=> (7R)-7-(5-Carboxy-5-oxopentanoyl)aminocephalosporinate + Ammonia + Hydrogen peroxide (R07400, EC 1.4.3.3). Catalysed by D-amino-acid oxidase: I308_103498 (91990354), I308_103831 (91990687), I308_104463 (91991319).
* S-Adenosyl-L-methionine <=> S-Adenosylmethioninamine. S-Adenosyl-L-methionine + H+ <=> S-Adenosylmethioninamine + CO2 (R00178, EC 4.1.1.50). Catalysed by S-adenosylmethionine decarboxylase: I308_102989 (91989845).
* L-Arginine <=> Urea + L-Ornithine. L-Arginine + H2O <=> L-Ornithine + Urea (R00551, EC 3.5.3.1). Catalysed by arginase: I308_104447 (91991303).
* Prephenate <=> 3-(4-Hydroxyphenyl)pyruvate. Prephenate + NADP+ <=> 3-(4-Hydroxyphenyl)pyruvate + CO2 + NADPH + H+ (R01730, EC 1.3.1.13). Catalysed by prephenate dehydrogenase (NADP+): I308_105333 (91992189).
* Isocitrate <=> 2-Oxoglutarate. Isocitrate + NAD+ <=> 2-Oxoglutarate + CO2 + NADH + H+ (R00709, EC 1.1.1.41). Catalysed by isocitrate dehydrogenase (NAD+): I308_101256 (91988114), I308_105557 (91992412).
* Isocitrate <=> Oxalosuccinate. Isocitrate + NADP+ <=> Oxalosuccinate + NADPH + H+ (R01899, EC 1.1.1.42). Catalysed by isocitrate dehydrogenase: I308_101468 (91988326).
* Oxalosuccinate <=> 2-Oxoglutarate. Oxalosuccinate <=> 2-Oxoglutarate + CO2 (R00268, EC 1.1.1.42). Catalysed by isocitrate dehydrogenase: I308_101468.
* (S)-Malate <=> Fumarate. (S)-Malate <=> Fumarate + H2O (R01082, EC 4.2.1.2). Catalysed by fumarate hydratase, class II: I308_101837 (91988695).
* D-Glucose 1-phosphate <=> alpha-D-Glucose 6-phosphate (R00959, EC 5.4.2.2). Catalysed by phosphoglucomutase: I308_106469 (91993324).
* alpha-D-Glucose 6-phosphate <=> beta-D-Glucose 6-phosphate (R02739, EC 5.1.3.15, 5.3.1.9). Catalysed by glucose-6-phosphate 1-epimerase: I308_105109 (91991965); glucose-6-phosphate isomerase: I308_101464 (91988322).
* beta-D-Glucose 6-phosphate <=> D-Glucono-1,5-lactone 6-phosphate. beta-D-Glucose 6-phosphate + NADP+ <=> D-Glucono-1,5-lactone 6-phosphate + NADPH + H+ (R02736, EC 1.1.1.363, 1.1.1.49). Catalysed by glucose-6-phosphate 1-dehydrogenase: I308_104162 (91991018).
* D-Glucono-1,5-lactone 6-phosphate <=> 6-Phospho-D-gluconate. D-Glucono-1,5-lactone 6-phosphate + H2O <=> 6-Phospho-D-gluconate (R02035, EC 3.1.1.31). Catalysed by 6-phosphogluconolactonase: I308_100531 (91987389), I308_103120 (91989976).
* 6-Phospho-D-gluconate <=> D-Ribulose 5-phosphate. 6-Phospho-D-gluconate + NADP+ <=> D-Ribulose 5-phosphate + CO2 + NADPH + H+ (R01528, EC 1.1.1.44). Catalysed by 6-phosphogluconate dehydrogenase: I308_105107 (91991963).
* 6-Phospho-D-gluconate <=> D-Ribulose 5-phosphate. 6-Phospho-D-gluconate + NAD+ <=> D-Ribulose 5-phosphate + CO2 + NADH + H+ (R10221, EC 1.1.1.343). Catalysed by 6-phosphogluconate dehydrogenase: I308_105107.
* beta-D-Glucose 6-phosphate <=> D-Glucono-1,5-lactone 6-phosphate. beta-D-Glucose 6-phosphate + NAD+ <=> D-Glucono-1,5-lactone 6-phosphate + NADH + H+ (R10907, EC 1.1.1.363). Catalysed by glucose-6-phosphate 1-dehydrogenase: I308_104162.
* alpha-D-Glucose 6-phosphate <=> beta-D-Fructose 6-phosphate (R02740, EC 5.3.1.9). Catalysed by glucose-6-phosphate isomerase: I308_101464.
* alpha-D-Glucose 6-phosphate <=> D-Fructose 6-phosphate (R13199, EC 5.3.1.9). Catalysed by glucose-6-phosphate isomerase: I308_101464.
* D-Glucose 1-phosphate <=> D-Glucose 6-phosphate (R08639, EC 5.4.2.2). Catalysed by phosphoglucomutase: I308_106469.
* D-Glucose 6-phosphate <=> D-Glucose. ATP + D-Glucose <=> ADP + D-Glucose 6-phosphate (R00299, EC 2.7.1.1). Catalysed by hexokinase: I308_102563 (91989420), I308_105823 (91992678).
* D-Glucono-1,5-lactone <=> D-Gluconic acid. D-Glucono-1,5-lactone + H2O <=> D-Gluconic acid (R01519, EC 3.1.1.17). Catalysed by gluconolactonase: I308_105534 (91992389).
* D-Gluconic acid <=> 6-Phospho-D-gluconate. ATP + D-Gluconic acid <=> ADP + 6-Phospho-D-gluconate (R01737, EC 2.7.1.12). Catalysed by gluconokinase: I308_102344 (91989201).
* D-Glucose 6-phosphate <=> D-Fructose 6-phosphate (R00771, EC 5.3.1.9). Catalysed by glucose-6-phosphate isomerase: I308_101464.
* D-Glucose 6-phosphate <=> 1D-myo-Inositol 3-phosphate (R07324, EC 5.5.1.4). Catalysed by myo-inositol-1-phosphate synthase: I308_101721 (91988579).
* 1D-myo-Inositol 3-phosphate <=> myo-Inositol. 1D-myo-Inositol 3-phosphate + H2O <=> myo-Inositol + Orthophosphate (R01187, EC 3.1.3.25). Catalysed by myo-inositol-1(or 4)-monophosphatase: I308_101991 (91988849), I308_104174 (91991030).
* myo-Inositol <=> 2,4,6/3,5-Pentahydroxycyclohexanone. myo-Inositol + NAD+ <=> 2,4,6/3,5-Pentahydroxycyclohexanone + NADH + H+ (R01183, EC 1.1.1.18). Catalysed by myo-inositol 2-dehydrogenase / D-chiro-inositol 1-dehydrogenase: I308_101676 (91988534), I308_103441 (91990297), I308_103521 (91990377), I308_105693 (91992548), I308_105694 (91992549).
* Starch <=> D-Glucose 1-phosphate. Starch + Orthophosphate <=> Amylose + D-Glucose 1-phosphate (R02111, EC 2.4.1.1). Catalysed by glycogen phosphorylase: I308_103659 (91990515); glycogen debranching enzyme: I308_106656 (91993511).
* Starch <=> Maltose + Dextrin. Starch <=> Dextrin + Maltose (R02112, EC 3.2.1.1). Catalysed by alpha-amylase: I308_102857 (91989713), I308_103173 (91990029), I308_104060 (91990916), I308_105282 (91992138), I308_106637 (91993492).
* Maltodextrin <=> Maltose. Maltodextrin + H2O <=> Maltose (R11262, EC 3.2.1.1). Catalysed by alpha-amylase: I308_102857, I308_103173, I308_104060, I308_105282, I308_106637.
* alpha,alpha-Trehalose <=> D-Glucose. alpha,alpha-Trehalose + H2O <=> 2 D-Glucose (R00010, EC 3.2.1.28). Catalysed by alpha,alpha-trehalase: I308_102580 (91989437), I308_104432 (91991288).
* L-Homoserine <=> O-Succinyl-L-homoserine. Succinyl-CoA + L-Homoserine <=> CoA + O-Succinyl-L-homoserine (R01777, EC 2.3.1.46). Catalysed by homoserine O-acetyltransferase/O-succinyltransferase: I308_100198 (91987056).
* O-Succinyl-L-homoserine <=> Succinate + L-Cystathionine. O-Succinyl-L-homoserine + L-Cysteine <=> L-Cystathionine + Succinate (R03260, EC 2.5.1.48). Catalysed by cystathionine gamma-synthase: I308_101788 (91988646).
* Succinate <=> Succinyl-CoA. GTP + Succinate + CoA <=> GDP + Orthophosphate + Succinyl-CoA (R00432, EC 6.2.1.4). Catalysed by succinyl-CoA synthetase alpha subunit: I308_104285 (91991141); succinyl-CoA synthetase beta subunit: I308_100982 (91987840).
* Succinate <=> Succinyl-CoA. ITP + Succinate + CoA <=> IDP + Orthophosphate + Succinyl-CoA (R00727, EC 6.2.1.4). Catalysed by succinyl-CoA synthetase alpha subunit: I308_104285; succinyl-CoA synthetase beta subunit: I308_100982.
* Succinate <=> Fumarate. Quinone + Succinate <=> Hydroquinone + Fumarate (R02164, EC 1.3.5.1). Catalysed by succinate dehydrogenase (ubiquinone) flavoprotein subunit: I308_104901 (91991757); succinate dehydrogenase (ubiquinone) iron-sulfur subunit: I308_104145 (91991001); succinate dehydrogenase (ubiquinone) cytochrome b560 subunit: I308_102601 (91989458); succinate dehydrogenase (ubiquinone) membrane anchor subunit: I308_106795 (91993648).
* L-Threonine <=> Glycine. L-Threonine <=> Glycine + Acetaldehyde (R00751, EC 4.1.2.48). Catalysed by threonine aldolase: I308_102150 (91989008).
* L-Threonine <=> 2-Oxobutanoate. L-Threonine <=> 2-Oxobutanoate + Ammonia (R00996, EC 4.3.1.19). Catalysed by threonine dehydratase: I308_105141; L-serine/L-threonine ammonia-lyase: I308_103278, I308_105022.
* Fe-coproporphyrin III <=> Coproporphyrin III. Fe-coproporphyrin III + 2 H+ <=> Coproporphyrin III + Fe2+ (R11329, EC 4.99.1.9). Catalysed by protoporphyrin/coproporphyrin ferrochelatase: I308_103837.
* Aminofructose 6-phosphate <=> Iminoerythrose 4-phosphate. Aminofructose 6-phosphate + D-Ribose 5-phosphate <=> Iminoerythrose 4-phosphate + Sedoheptulose 7-phosphate (R06590, EC 2.2.1.1). Catalysed by transketolase: I308_100279.
* Cadaverine <=> 5-Aminopentanal. Cadaverine + H2O + Oxygen <=> 5-Aminopentanal + Ammonia + Hydrogen peroxide (R06740, EC 1.4.3.21). Catalysed by primary-amine oxidase: I308_100190, I308_104386.
* AMP <=> ADP. ATP + AMP <=> 2 ADP (R00127, EC 2.7.4.3). Catalysed by adenylate kinase: I308_105342 (91992198); adenylate kinase: I308_105932 (91992787).
* AMP <=> IMP. AMP + H2O <=> IMP + Ammonia (R00181, EC 3.5.4.6). Catalysed by AMP deaminase: I308_102038 (91988896).
* IMP <=> 1-(5'-Phosphoribosyl)-5-formamido-4-imidazolecarboxamide. IMP + H2O <=> 1-(5'-Phosphoribosyl)-5-formamido-4-imidazolecarboxamide (R01127, EC 3.5.4.10). Catalysed by phosphoribosylaminoimidazolecarboxamide formyltransferase / IMP cyclohydrolase: I308_101032 (91987890).
* IMP <=> Xanthosine 5'-phosphate. IMP + NAD+ + H2O <=> Xanthosine 5'-phosphate + NADH + H+ (R01130, EC 1.1.1.205). Catalysed by IMP dehydrogenase: I308_101292 (91988150).
* Xanthosine 5'-phosphate <=> Xanthosine. Xanthosine 5'-phosphate + H2O <=> Xanthosine + Orthophosphate (R02719, EC 3.1.3.5). Catalysed by 5'-nucleotidase: I308_103609 (91990465).
* AMP <=> ADP. Nucleoside triphosphate + AMP <=> NDP + ADP (R00333, EC 2.7.4.10). Catalysed by nucleoside-triphosphate--adenylate kinase: I308_106525 (91993380).
* Sulfate <=> Adenylyl sulfate. ATP + Sulfate <=> Diphosphate + Adenylyl sulfate (R00529, EC 2.7.7.4). Catalysed by sulfate adenylyltransferase: I308_104873 (91991729).
* L-Asparagine <=> L-Aspartate. ATP + L-Aspartate + L-Glutamine + H2O <=> AMP + Diphosphate + L-Asparagine + L-Glutamate (R00578, EC 6.3.5.4). Catalysed by asparagine synthase (glutamine-hydrolysing): I308_105768 (91992623).
* Ethanol <=> Acetaldehyde. Ethanol + NADP+ <=> Acetaldehyde + NADPH + H+ (R00746, EC 1.1.1.2). Catalysed by alcohol dehydrogenase (NADP+): I308_102202 (91989060), I308_105297 (91992153).
* Ethanol <=> Acetaldehyde. Ethanol + NAD+ <=> Acetaldehyde + NADH + H+ (R00754, EC 1.1.1.1). Catalysed by S-(hydroxymethyl)glutathione dehydrogenase / alcohol dehydrogenase: I308_106095 (91992950); alcohol dehydrogenase, propanol-preferring: I308_103457 (91990313), I308_104442 (91991298).
* 5-Phosphoribosylamine <=> 5-Phospho-alpha-D-ribose 1-diphosphate. 5-Phosphoribosylamine + Diphosphate + L-Glutamate <=> L-Glutamine + 5-Phospho-alpha-D-ribose 1-diphosphate + H2O (R01072, EC 2.4.2.14). Catalysed by amidophosphoribosyltransferase: I308_102152 (91989010).
* L-Leucine <=> 4-Methyl-2-oxopentanoate. L-Leucine + 2-Oxoglutarate <=> 4-Methyl-2-oxopentanoate + L-Glutamate (R01090, EC 2.6.1.42). Catalysed by branched-chain amino acid aminotransferase: I308_106004, I308_106410.
* Butanoyl-CoA <=> Crotonoyl-CoA. Butanoyl-CoA + FAD <=> FADH2 + Crotonoyl-CoA (R01175, EC 1.3.3.6, 1.3.8.7). Catalysed by acyl-CoA oxidase: I308_104471; acyl-CoA dehydrogenase: I308_100731 (91987589); short-chain 2-methylacyl-CoA dehydrogenase: I308_106346 (91993201).
* beta-D-Glucose <=> beta-D-Glucose 6-phosphate. ATP + beta-D-Glucose <=> ADP + beta-D-Glucose 6-phosphate (R01600, EC 2.7.1.1). Catalysed by hexokinase: I308_102563, I308_105823.
* Apo-[acyl-carrier protein] <=> Acyl-carrier protein. CoA + Apo-[acyl-carrier protein] <=> Adenosine 3',5'-bisphosphate + Acyl-carrier protein (R01625, EC 2.7.8.7). Catalysed by holo-[acyl-carrier protein] synthase: I308_104926 (91991782).
* alpha-D-Glucose <=> alpha-D-Glucose 6-phosphate. ATP + alpha-D-Glucose <=> ADP + alpha-D-Glucose 6-phosphate (R01786, EC 2.7.1.1). Catalysed by hexokinase: I308_102563, I308_105823.
* Homoisocitrate <=> 2-Oxoadipate. Homoisocitrate + NAD+ <=> 2-Oxoadipate + CO2 + NADH + H+ (R01934, EC 1.1.1.87). Catalysed by homoisocitrate dehydrogenase: I308_100580 (91987438).
* (S)-3-Hydroxybutanoyl-CoA <=> Acetoacetyl-CoA. (S)-3-Hydroxybutanoyl-CoA + NAD+ <=> Acetoacetyl-CoA + NADH + H+ (R01975, EC 1.1.1.35). Catalysed by 3-hydroxyacyl-CoA dehydrogenase: I308_104779 (91991635).
* 2-Hexaprenyl-3-methyl-5-hydroxy-6-methoxy-1,4-benzoquinone <=> Ubiquinone-6. 2-Hexaprenyl-3-methyl-5-hydroxy-6-methoxy-1,4-benzoquinone + S-Adenosyl-L-methionine <=> Ubiquinone-6 + S-Adenosyl-L-homocysteine (R02175, EC 2.1.1.64). Catalysed by polyprenyldihydroxybenzoate methyltransferase / 3-demethylubiquinol 3-O-methyltransferase: I308_105096.
* N-Acetylornithine <=> N-Acetyl-L-glutamate 5-semialdehyde. N-Acetylornithine + 2-Oxoglutarate <=> N-Acetyl-L-glutamate 5-semialdehyde + L-Glutamate (R02283, EC 2.6.1.11). Catalysed by acetylornithine aminotransferase: I308_101115 (91987973).
* Prunasin <=> Mandelonitrile. Prunasin + H2O <=> Mandelonitrile + D-Glucose (R02558, EC 3.2.1.21). Catalysed by beta-glucosidase: I308_100868, I308_101925, I308_104534, I308_105002, I308_105710, I308_106708.
* Prunasin <=> Amygdalin. Prunasin + D-Glucose <=> Amygdalin + H2O (R02985, EC 3.2.1.21). Catalysed by beta-glucosidase: I308_100868, I308_101925, I308_104534, I308_105002, I308_105710, I308_106708.
* (S)-3-Hydroxybutanoyl-CoA <=> Crotonoyl-CoA. (S)-3-Hydroxybutanoyl-CoA <=> Crotonoyl-CoA + H2O (R03026, EC 4.2.1.17). Catalysed by enoyl-CoA hydratase: I308_104557 (91991413).
* (S)-2-Methylbutanoyl-CoA <=> 2-Methylbut-2-enoyl-CoA. (S)-2-Methylbutanoyl-CoA + Acceptor <=> 2-Methylbut-2-enoyl-CoA + Reduced acceptor (R03172, EC 1.3.8.5, 1.3.8.7). Catalysed by acyl-CoA dehydrogenase: I308_100731; short-chain 2-methylacyl-CoA dehydrogenase: I308_106346.
* Links (S)-2-Methylbutanoyl-CoA and CoA. (S)-2-Methylbutanoyl-CoA + Enzyme N6-(dihydrolipoyl)lysine <=> CoA + [Dihydrolipoyllysine-residue (2-methylpropanoyl)transferase] S-(2-methylbutanoyl)dihydrolipoyllysine (R03174, EC 2.3.1.168). Catalysed by 2-oxoisovalerate dehydrogenase E2 component (dihydrolipoyl transacylase): I308_101251 (91988109).
* 5-Phosphoribosylamine <=> 5'-Phosphoribosylglycinamide. ATP + 5-Phosphoribosylamine + Glycine <=> ADP + Orthophosphate + 5'-Phosphoribosylglycinamide (R04144, EC 6.3.4.13). Catalysed by phosphoribosylamine--glycine ligase / phosphoribosylformylglycinamidine cyclo-ligase: I308_106468 (91993323).
* 5'-Phosphoribosylglycinamide <=> 5'-Phosphoribosyl-N-formylglycinamide. 10-Formyltetrahydrofolate + 5'-Phosphoribosylglycinamide <=> Tetrahydrofolate + 5'-Phosphoribosyl-N-formylglycinamide (R04325, EC 2.1.2.2). Catalysed by phosphoribosylglycinamide formyltransferase: I308_102097 (91988955).
* 5'-Phosphoribosyl-N-formylglycinamide <=> 2-(Formamido)-N1-(5'-phosphoribosyl)acetamidine. ATP + 5'-Phosphoribosyl-N-formylglycinamide + L-Glutamine + H2O <=> ADP + Orthophosphate + 2-(Formamido)-N1-(5'-phosphoribosyl)acetamidine + L-Glutamate (R04463, EC 6.3.5.3). Catalysed by phosphoribosylformylglycinamidine synthase: I308_104898 (91991754).
* 2-(Formamido)-N1-(5'-phosphoribosyl)acetamidine <=> Aminoimidazole ribotide. ATP + 2-(Formamido)-N1-(5'-phosphoribosyl)acetamidine <=> ADP + Orthophosphate + Aminoimidazole ribotide (R04208, EC 6.3.3.1). Catalysed by phosphoribosylamine--glycine ligase / phosphoribosylformylglycinamidine cyclo-ligase: I308_106468.
* 1-(5-Phospho-D-ribosyl)-5-amino-4-imidazolecarboxylate <=> Aminoimidazole ribotide. 1-(5-Phospho-D-ribosyl)-5-amino-4-imidazolecarboxylate <=> Aminoimidazole ribotide + CO2 (R04209, EC 4.1.1.21). Catalysed by phosphoribosylaminoimidazole carboxylase: I308_103265 (91990121).
* 1-(5'-Phosphoribosyl)-5-amino-4-(N-succinocarboxamide)-imidazole <=> 1-(5'-Phosphoribosyl)-5-amino-4-imidazolecarboxamide. 1-(5'-Phosphoribosyl)-5-amino-4-(N-succinocarboxamide)-imidazole <=> Fumarate + 1-(5'-Phosphoribosyl)-5-amino-4-imidazolecarboxamide (R04559, EC 4.3.2.2). Catalysed by adenylosuccinate lyase: I308_104182 (91991038).
* 1-(5'-Phosphoribosyl)-5-amino-4-imidazolecarboxamide <=> 1-(5'-Phosphoribosyl)-5-formamido-4-imidazolecarboxamide. 10-Formyltetrahydrofolate + 1-(5'-Phosphoribosyl)-5-amino-4-imidazolecarboxamide <=> Tetrahydrofolate + 1-(5'-Phosphoribosyl)-5-formamido-4-imidazolecarboxamide (R04560, EC 2.1.2.3). Catalysed by phosphoribosylaminoimidazolecarboxamide formyltransferase / IMP cyclohydrolase: I308_101032.
* (2S,3S)-3-Hydroxy-2-methylbutanoyl-CoA <=> 2-Methylacetoacetyl-CoA. (2S,3S)-3-Hydroxy-2-methylbutanoyl-CoA + NAD+ <=> 2-Methylacetoacetyl-CoA + NADH + H+ (R04203, EC 1.1.1.35). Catalysed by 3-hydroxyacyl-CoA dehydrogenase: I308_104779.
* (2S,3S)-3-Hydroxy-2-methylbutanoyl-CoA <=> 2-Methylbut-2-enoyl-CoA. (2S,3S)-3-Hydroxy-2-methylbutanoyl-CoA <=> 2-Methylbut-2-enoyl-CoA + H2O (R04204, EC 4.2.1.17). Catalysed by enoyl-CoA hydratase: I308_104557.
* Homoisocitrate <=> (Z)-But-1-ene-1,2,4-tricarboxylate. Homoisocitrate <=> (Z)-But-1-ene-1,2,4-tricarboxylate + H2O (R04371, EC 4.2.1.36). Catalysed by homoaconitate hydratase: I308_105059 (91991915).
* Lathosterol <=> 7-Dehydrocholesterol. Lathosterol + 2 Ferrocytochrome b5 + Oxygen + 2 H+ <=> 7-Dehydrocholesterol + 2 Ferricytochrome b5 + 2 H2O (R07215, EC 1.14.19.20). Catalysed by Delta7-sterol 5-desaturase: I308_101217.
* Very-long-chain (3R)-3-hydroxyacyl-CoA <=> Very-long-chain 3-oxoacyl-CoA. Very-long-chain (3R)-3-hydroxyacyl-CoA + NADP+ <=> Very-long-chain 3-oxoacyl-CoA + NADPH + H+ (R10826, EC 1.1.1.330). Catalysed by 17beta-estradiol 17-dehydrogenase / very-long-chain 3-oxoacyl-CoA reductase: I308_104605 (91991461).
* Very-long-chain (3R)-3-hydroxyacyl-CoA <=> Very-long-chain trans-2,3-dehydroacyl-CoA. Very-long-chain (3R)-3-hydroxyacyl-CoA <=> Very-long-chain trans-2,3-dehydroacyl-CoA + H2O (R10827, EC 4.2.1.134). Catalysed by very-long-chain (3R)-3-hydroxyacyl-CoA dehydratase: I308_103455 (91990311).
* Very-long-chain trans-2,3-dehydroacyl-CoA <=> Very-long-chain acyl-CoA. Very-long-chain acyl-CoA + NADP+ <=> Very-long-chain trans-2,3-dehydroacyl-CoA + NADPH + H+ (R10828, EC 1.3.1.93). Catalysed by very-long-chain enoyl-CoA reductase: I308_103342 (91990198).
* UDP-glucose <=> D-Glucose 1-phosphate. UTP + D-Glucose 1-phosphate <=> Diphosphate + UDP-glucose (R00289, EC 2.7.7.9). Catalysed by UTP--glucose-1-phosphate uridylyltransferase: I308_102052 (91988910).
* UDP-glucose <=> Amylose. UDP-glucose + Amylose <=> UDP + Amylose (R00292, EC 2.4.1.11). Catalysed by glycogen synthase: I308_100800 (91987658); glycogenin: I308_105668 (91992523).
* D-Fructose <=> D-Fructose 6-phosphate. ATP + D-Fructose <=> ADP + D-Fructose 6-phosphate (R00760, EC 2.7.1.1). Catalysed by hexokinase: I308_102563, I308_105823.
* Sucrose <=> D-Fructose. Sucrose + H2O <=> D-Fructose + D-Glucose (R00801, EC 3.2.1.20, 3.2.1.26). Catalysed by alpha-glucosidase: I308_103945 (91990801), I308_105811 (91992666); beta-fructofuranosidase: I308_100863 (91987721), I308_104499 (91991355), I308_105010 (91991866), I308_106714 (91993569).
* UDP-glucose <=> alpha,alpha'-Trehalose 6-phosphate. UDP-glucose + alpha-D-Glucose 6-phosphate <=> UDP + alpha,alpha'-Trehalose 6-phosphate (R02737, EC 2.4.1.15). Catalysed by trehalose 6-phosphate synthase/phosphatase: I308_102558 (91989415).
* alpha,alpha'-Trehalose 6-phosphate <=> alpha,alpha-Trehalose. alpha,alpha'-Trehalose 6-phosphate + H2O <=> alpha,alpha-Trehalose + Orthophosphate (R02778, EC 3.1.3.12). Catalysed by trehalose 6-phosphate synthase/phosphatase: I308_102558.
* (S)-3-Methyl-2-oxopentanoic acid + Enzyme N6-(lipoyl)lysine <=> [Dihydrolipoyllysine-residue (2-methylpropanoyl)transferase] S-(2-methylbutanoyl)dihydrolipoyllysine + CO2 (R04225, EC 1.2.4.4). Catalysed by 2-oxoisovalerate dehydrogenase E1 component subunit alpha: I308_103255 (91990111); 2-oxoisovalerate dehydrogenase E1 component subunit beta: I308_101335 (91988193).
* Episterol + 2 Ferrocytochrome b5 + Oxygen + 2 H+ <=> 5,7,24(28)-Ergostatrienol + 2 Ferricytochrome b5 + 2 H2O (R07505). Catalysed by Delta7-sterol 5-desaturase: I308_101217.
* Enzyme N6-(dihydrolipoyl)lysine + NAD+ <=> Enzyme N6-(lipoyl)lysine + NADH + H+ (R07618, EC 1.8.1.4). Catalysed by dihydrolipoyl dehydrogenase: I308_105407.

## Other genes on the map
* I308_100758 (91987616): pyruvate decarboxylase [K01568; EC 4.1.1.1]

The pathway described above: Biosynthesis of secondary metabolites - Cryptococcus tetragattii
KEGG pathway cteg01110

## Modules complete in this genome
* Valine/isoleucine biosynthesis, pyruvate => valine / 2-oxobutanoate => isoleucine (M00019)
* Shikimate pathway, phosphoenolpyruvate + erythrose-4P => chorismate (M00022)
* Tryptophan biosynthesis, chorismate => tryptophan (M00023)
* C10-C20 isoprenoid biosynthesis, non-plant eukaryotes (M00367)
* Histidine biosynthesis, PRPP => histidine (M00026)
* Glyoxylate cycle (M00012)
* Ergocalciferol biosynthesis, FPP => ergosterol/ergocalciferol (M00102)
* Threonine biosynthesis, aspartate => homoserine => threonine (M00018)
* Leucine biosynthesis, 2-oxoisovalerate => 2-oxoisocaproate (M00432)
* Heme biosynthesis, animals and fungi, glycine => heme (M00868)
